One subsystem of FSW8-bin-3_model_KBase_model (celawson87/reverseEcology), a genome-scale metabolic model of an organism or community that the file does not name: 9 reactions and 6 genes.
The model file names no subsystems; reactions are grouped by the subsystem or pathway that their identifiers have in BiGG, VMH, KEGG or MetaCyc, so a group may be only a fragment of its pathway.

- ABEE + 2-Amino-4-hydroxy-6-hydroxymethyl-7-8-dihydropteridinediphosphate => PPi + H+ + Dihydropteroate in the cytosol_0. 2 amino 4 hydroxy 6 hydroxymethyl 7 8 dihydropteridine diphosphate 4 aminobenzoate 2 amino 4 hydroxydihydropteridine 6 methenyltransferase (EC 2.5.1.15), encoded by FSW8-bin-3.genome.CDS.1904.
- ABEE + 6-hydroxymethyl dihydropterin <=> H2O + Dihydropteroate in the cytosol_0. 2 amino 4 hydroxy 6 hydroxymethyl 7 8 dihydropteridine 4 aminobenzoate 2 amino 4 hydroxydihydropteridine 6 methenyltransferase (EC 2.5.1.15), encoded by FSW8-bin-3.genome.CDS.1904.
- ATP + L-Glutamate + Dihydropteroate => ADP + Phosphate + H+ + Dihydrofolate in the cytosol_0. 7,8-dihydropteroate:L-glutamate ligase (ADP-forming) (EC 6.3.2.12, 6.3.2.17), encoded by (FSW8-bin-3.genome.CDS.2449 or FSW8-bin-3.genome.CDS.2681) and (FSW8-bin-3.genome.CDS.2449 or FSW8-bin-3.genome.CDS.2681).
- L-Glutamine + Chorismate <=> L-Glutamate + ADC in the cytosol_0. chorismate:L-glutamine aminotransferase (EC 2.6.1.85), encoded by ((FSW8-bin-3.genome.CDS.2269)) or ((FSW8-bin-3.genome.CDS.2269)) or ((FSW8-bin-3.genome.CDS.2825)).
- ATP + L-Glutamate + Tetrahydrofolate => ADP + Phosphate + H+ + THF-L-glutamate in the cytosol_0. Tetrahydrofolate:L-glutamate gamma-ligase (ADP-forming) (EC 6.3.2.17), encoded by (FSW8-bin-3.genome.CDS.2449 or FSW8-bin-3.genome.CDS.2681) and (FSW8-bin-3.genome.CDS.2449 or FSW8-bin-3.genome.CDS.2681).
- H2O + GTP => Formamidopyrimidine nucleoside triphosphate in the cytosol_0. GTP 8 9 hydrolase (EC 3.5.4.16), encoded by FSW8-bin-3.genome.CDS.1903.
- H2O + Formamidopyrimidine nucleoside triphosphate <=> Formate + H+ + 2,5-Diaminopyrimidine nucleoside triphosphate in the cytosol_0. formamidopyrimidine nucleoside triphosphate amidohydrolase (EC 3.5.4.16), encoded by FSW8-bin-3.genome.CDS.1903.
- 2,5-Diaminopyrimidine nucleoside triphosphate <=> 2,5-Diamino-6-(5'-triphosphoryl-3',4'-trihydroxy-2'-oxopentyl)- amino-4-oxopyrimidine in the cytosol_0. 2 5 Diaminopyrimidine nucleoside triphosphate mutase (EC 3.5.4.16), encoded by FSW8-bin-3.genome.CDS.1903.
- 2,5-Diamino-6-(5'-triphosphoryl-3',4'-trihydroxy-2'-oxopentyl)- amino-4-oxopyrimidine => H2O + 7,8-Dihydroneopterin 3'-triphosphate in the cytosol_0. 2 Amino 4 hydroxy 6 erythro 1 2 3 trihydroxypropyl dihydropteridine triphosphate hydrolase (EC 3.5.4.16), encoded by FSW8-bin-3.genome.CDS.1903.

Genes: FSW8-bin-3.genome.CDS.1904, FSW8-bin-3.genome.CDS.1903, FSW8-bin-3.genome.CDS.2269, FSW8-bin-3.genome.CDS.2825, FSW8-bin-3.genome.CDS.2449, FSW8-bin-3.genome.CDS.2681

Subsystem: Folate biosynthesis